AGORA2 Capnocytophaga sp CM59: Butanoate metabolism
Organism: Capnocytophaga sp CM59
4 reactions and 2 genes.

reaction | equation | compartment | EC | gene rule | PMID
acyl-CoA dehydrogenase (butanoyl-CoA) | crotonoyl-CoA(4-) + H+ + NADH <=> Butanoyl-CoA + NAD+ | cytosol | 1.3.8.1 | HMPREF1154_RS09000 | -
acyl-CoA dehydrogenase (hexanoyl-CoA) | H+ + trans-Hex-2-enoyl-CoA + NADH <=> Hexanoyl-CoA (n-C6:0CoA) + NAD+ | cytosol | 1.3.8.1 | HMPREF1154_RS09000 | -
succinate-semialdehyde dehydrogenase (NAD), reversible | H2O + NAD+ + Succinic semialdehyde <=> 2 H+ + NADH + Succinate | cytosol | 1.2.1.16, 1.2.1.24 | HMPREF1154_RS05345 | -
succinate-semialdehyde dehydrogenase (NADP), reversible | H2O + NADP+ + Succinic semialdehyde <=> 2 H+ + NADPH + Succinate | cytosol | 1.2.1.16 | HMPREF1154_RS05345 | -

Genes: HMPREF1154_RS09000, HMPREF1154_RS05345